Biotin metabolism in Butyrivibrio sp. CAG:318
Subsystem of 1262761.0 (lanl/friendlyNets), a genome-scale metabolic model of Butyrivibrio sp. CAG:318. It holds 6 reactions and 1 gene.
The model file names no subsystems; reactions are grouped by the subsystem or pathway that their identifiers have in BiGG, VMH, KEGG or MetaCyc, so a group may be only a fragment of its pathway.

1. Biotin:CoA ligase (AMP-forming), EC 6.2.1.11, 6.3.4.10, 6.3.4.11
   BIOT + ATP → PPi + Biotinyl-5-AMP  (cytosol)
   Genes: CDC39907.1

2. Biotinyl-5'-AMP:apo-[carboxylase] ligase (AMP-forming), EC 6.3.4.10, 6.3.4.11, 6.3.4.15
   Biotinyl-5-AMP + Apo-[carboxylase] ⇌ AMP + H+ + Holo-[carboxylase]  (cytosol)
   Genes: CDC39907.1

3. pimelyl-[acyl-carrier protein] methyl ester hydrolase, EC 3.1.1.85
   O-[S-(6-methoxycarbonylhexanoyl)pantetheine-4'-phosphoryl]-L-serine(1-) residue + H2O → 7-Hydroxy-7-oxoheptanoyl-[acyl-carrier protein] + Methanol  (cytosol)

4. RXN-11484, EC 2.3.1.47
   L-Alanine + H+ + 7-Hydroxy-7-oxoheptanoyl-[acyl-carrier protein] → CO2 + 8-Amino-7-oxononanoate + ACP  (cytosol)

5. S-Adenosyl-L-methionine:8-amino-7-oxononanoate aminotransferase, EC 2.6.1.62
   8-Amino-7-oxononanoate + S-Adenosyl-L-methionine → 7-8-Diaminononanoate + S-Adenosyl-4-methylthio-2-oxobutanoate  (cytosol)

6. 7,8-Diaminononanoate:carbon-dioxide cyclo-ligase, EC 6.3.3.3
   ATP + CO2 + 7-8-Diaminononanoate → ADP + Phosphate + 3 H+ + Dethiobiotin  (cytosol)